Path2Models BMID000000142536: Peptidoglycan biosynthesis
Organism: Corynebacterium pseudotuberculosis (strain C231)
14 reactions and 10 genes.
The model assigns no subsystems; reactions are grouped by the KEGG pathway of their KEGG reaction, so a group may be only a fragment of its pathway. Arrows are two-way because the pipeline did not curate directions.

1. UDP-N-acetylmuramoyl-L-alanyl-D-glutamyl-meso-2,6-diaminoheptanedioate:D-alanyl-D-alanine ligase(ADP-forming), EC 6.3.2.10, 6.3.2.15
   H(+) + UDP-N-acetylmuramoyl-L-alanyl-D-glutamyl-6-carboxy-L-lysyl-D-alanyl-D-alanine + ADP + phosphate ⇌ UDP-N-acetylmuramoyl-L-alanyl-D-gamma-glutamyl-meso-2,6-diaminoheptanedioate(4-) + ATP + D-alanyl-D-alanine  (intracellular)
   Genes: CpC231_1394

2. D-alanine:D-alanine ligase (ADP-forming), EC 6.3.2.4
   H(+) + D-alanyl-D-alanine + ADP + phosphate ⇌ 2 D-alanine zwitterion + ATP  (intracellular)
   Genes: CpC231_0914

3. UDP-N-acetylmuramoyl-L-alanyl-D-glutamyl-L-lysine:alanyl-D-alanine ligase (ADP-forming), EC 6.3.2.10
   H(+) + ADP + UDP-N-acetyl-alpha-D-muramoyl-L-alanyl-gamma-D-glutamyl-L-lysyl-D-alanyl-D-alanine + phosphate ⇌ ATP + D-alanyl-D-alanine + UDP-N-acetylmuramoyl-L-alanyl-D-gamma-glutamyl-L-lysine(3-)  (intracellular)
   Genes: CpC231_1394

4. UDP-N-acetylmuramoyl-L-alanyl-D-glutamate:(L)-meso-2,6-diaminoheptanedioate gamma-ligase (ADP-forming), EC 6.3.2.13
   H(+) + UDP-N-acetylmuramoyl-L-alanyl-D-gamma-glutamyl-meso-2,6-diaminoheptanedioate(4-) + ADP + phosphate ⇌ ATP + meso-2,6-diaminopimelic acid dizwitterion + UDP-N-acetylmuramoyl-L-alanyl-D-glutamate(4-)  (intracellular)
   Genes: CpC231_1395

5. UDP-N-acetylmuramoyl-L-alanine:D-glutamate ligase(ADP-forming), EC 6.3.2.9
   H(+) + ADP + phosphate + UDP-N-acetylmuramoyl-L-alanyl-D-glutamate(4-) ⇌ UDP-N-acetylmuramoyl-L-alaninate(3-) + ATP + D-glutamate  (intracellular)
   Genes: CpC231_1392

6. UDP-N-acetylmuramate:L-alanine ligase (ADP-forming), EC 6.3.2.8
   H(+) + UDP-N-acetylmuramoyl-L-alaninate(3-) + ADP + phosphate ⇌ ATP + L-alanine zwitterion + UDP-N-acetyl-alpha-D-muramate  (intracellular)
   Genes: CpC231_1389

7. UDP-N-acetylmuramate:NADP+ oxidoreductase, EC 1.1.1.158
   H(+) + NADH(2-) + UDP-N-acetyl-3-O-(1-carboxylatovinyl)-alpha-D-glucosamine ⇌ UDP-N-acetyl-alpha-D-muramate + NAD(+)  (intracellular)
   Genes: CpC231_0258

8. UDP-N-acetylmuramate:NADP+ oxidoreductase, EC 1.1.1.158
   H(+) + UDP-N-acetyl-3-O-(1-carboxylatovinyl)-alpha-D-glucosamine + NADPH ⇌ NADP(+) + UDP-N-acetyl-alpha-D-muramate  (intracellular)
   Genes: CpC231_0258

9. undecaprenyl-diphosphate phosphohydrolase, EC 3.6.1.27
   H2O + Undecaprenyl diphosphate ⇌ H(+) + ditrans,octacis-undecaprenyl phosphate + phosphate  (intracellular)
   Genes: CpC231_1048

10. UDPMurAc(oyl-L-Ala-D-gamma-Glu-L-Lys-D-Ala-D-Ala):undecaprenyl-phosphate phospho-N-acetylmuramoyl-pentapeptide-transferase, EC 2.7.8.13
   undecaprenyldiphosphonato-N-acetylmuramoyl-L-alanyl-D-gamma-glutamyl-L-lysyl-D-alanyl-D-alanine + UMP(2-) ⇌ UDP-N-acetyl-alpha-D-muramoyl-L-alanyl-gamma-D-glutamyl-L-lysyl-D-alanyl-D-alanine + ditrans,octacis-undecaprenyl phosphate  (intracellular)
   Genes: CpC231_1393

11. UDP-N-acetylmuramoyl-L-alanyl-gamma-D-glutamyl-meso-2,6-diaminopimeloyl-D-alanyl-D-alanine:undecaprenyl-phosphate phospho-N-acetylmuramoyl-pentapeptide-transferase, EC 2.7.8.13
   UDP-N-acetylmuramoyl-L-alanyl-D-glutamyl-6-carboxy-L-lysyl-D-alanyl-D-alanine + ditrans,octacis-undecaprenyl phosphate ⇌ N-acetylmuramoyl-L-alanyl-D-glutamyl-meso-2,6-diaminopimelyl-D-alanyl-D-alanine-diphosphoundecaprenol + UMP(2-)  (intracellular)
   Genes: CpC231_1393

12. UDP-N-acetyl-D-glucosamine:undecaprenyl-diphospho-N-acetylmuramoyl-L-alanyl-gamma-D-glutamyl-meso-2,6-diaminopimeloyl-D-alanyl-D-alanine 4-beta-N-acetylglucosaminlytransferase, EC 2.4.1.227
   H(+) + N-acetylmuramoyl-L-alanyl-D-glutamyl-meso-2,6-diaminopimelyl-D-alanyl-D-alanine-diphosphoundecaprenyl-N-acetylglucosamine + UDP ⇌ N-acetylmuramoyl-L-alanyl-D-glutamyl-meso-2,6-diaminopimelyl-D-alanyl-D-alanine-diphosphoundecaprenol + UDP-N-acetyl-alpha-D-glucosamine(2-)  (intracellular)
   Genes: CpC231_1390

13. Phosphoenolpyruvate:UDP-N-acetyl-D-glucosamine 1-carboxyvinyl-transferase, EC 2.5.1.7
   UDP-N-acetyl-alpha-D-glucosamine(2-) + phosphoenolpyruvate ⇌ UDP-N-acetyl-3-O-(1-carboxylatovinyl)-alpha-D-glucosamine + phosphate  (intracellular)
   Genes: CpC231_1687

14. UDP-N-acetyl-D-glucosamine:N-acetyl-alpha-D-muramyl(oyl-L-Ala-gamma-D-Glu-L-Lys-D-Ala-D-Ala)-diphosphoundecaprenol 4-beta-N-acetylglucosaminlytransferase, EC 2.4.1.227
   H(+) + undecaprenyldiphosphonato-N-acetyl-(N-acetylglucosaminyl)muramoyl-L-alanyl-gamma-D-glutamyl-L-lysyl-D-alanyl-D-alanine + UDP ⇌ undecaprenyldiphosphonato-N-acetylmuramoyl-L-alanyl-D-gamma-glutamyl-L-lysyl-D-alanyl-D-alanine + UDP-N-acetyl-alpha-D-glucosamine(2-)  (intracellular)
   Genes: CpC231_1390

Genes: CpC231_1394, CpC231_1395, CpC231_1389, CpC231_1392, CpC231_0914, CpC231_1687, CpC231_0258, CpC231_1048, CpC231_1390, CpC231_1393